Reactions with no subsystem in Streptococcus gallolyticus UCN34
Subsystem of AGORA2 Streptococcus gallolyticus UCN34, a genome-scale metabolic model of Streptococcus gallolyticus UCN34, version 2.01. It holds 12 reactions and 11 genes.

1. ATP synthase (four protons for one ATP), EC 3.6.3.14
   ADP [cytosol] + 4 proton [extracellular space] + hydrogenphosphate [cytosol] -> ATP [cytosol] + Water [cytosol] + 3 proton [cytosol]
   Genes: GALLO_RS04255 and unknown gene and GALLO_RS04260 and unknown genes and GALLO_RS04250 and unknown gene and GALLO_RS04245 and GALLO_RS04265

2. Fe2 NAD oxidoreductase
   2 Fe2+ + proton + Nicotinamide adenine dinucleotide <-> 2 Fe3+ + Nicotinamide adenine dinucleotide - reduced  (cytosol)
   Genes: GALLO_RS03270

3. bio1
   0.0079397 10-Formyltetrahydrofolate + 0.0079397 2-Demethylmenaquinone 8 + 0.0079397 5-Methyltetrahydrofolate + 0.0079397 acyl carrier protein + 0.0018061 Peptidoglycan polymer (n subunits) + 0.0079397 Adenosylcobalamin + 0.0018061 Anteisoheptadecanoyllipoteichoic acid (n=24), linked, unsubstituted + 0.0018061 Anteisoheptadecanoyllipoteichoic acid (n=24), linked, N-acetyl-D-glucosamine + 0.0018061 Anteisoheptadecanoyllipoteichoic acid (n=24), linked, D-alanine substituted + 0.0018061 Anteisoheptadecanoyllipoteichoic acid (n=24), linked, glucose substituted + 0.26756 L-alanine + 0.0079397 S-Adenosyl-L-methionine + 0.1934 L-arginine + 0.14833 L-asparagine + 0.14833 L-aspartate + 41.2914 ATP + 0.0079397 calcium(2+) + 0.0079397 Chloride + 0.0085871 cardiolipin (tetraoctadecanoyl, n-C18:0) + 0.0085871 cardiolipin (14-methyl-hexadecanoyl, anteiso-C17) + 0.0085871 cardiolipin (15-methyl-hexadecanoyl, iso-C17) + 0.0079397 Coenzyme A + 0.0079397 Co2+ + 0.026124 CTP + 0.0079397 Cu2+ + 0.056954 L-cysteine + 0.016771 dATP + 0.010106 dCTP + 0.010106 dGTP + DNA replication + 0.016771 dTTP + 0.0079397 Flavin adenine dinucleotide oxidized + 0.0079397 Fe2+ + 0.0079397 Fe3+ + 0.261 L-glutamine + 0.261 L-glutamate + 0.40933 Glycine + 0.0018061 glycerol teichoic acid (n=45), linked, unsubstituted + 0.0018061 glycerol teichoic acid (n=45), linked, D-ala substituted + 0.0018061 glycerol teichoic acid (n=45), linked, glucose substituted + 0.0079397 Reduced glutathione + 0.042403 GTP + 41.257 proton + 0.081948 L-histidine + 0.0018061 Isoheptadecanoyllipoteichoic acid (n=24), linked, unsubstituted + 0.0018061 Isoheptadecanoyllipoteichoic acid (n=24), linked, N-acetyl-D-glucosamine + 0.0018061 Isoheptadecanoyllipoteichoic acid (n=24), linked, D-alanine substituted + 0.0018061 Isoheptadecanoyllipoteichoic acid (n=24), linked, glucose substituted + 0.27043 L-isoleucine + 0.0079397 potassium + 0.34746 L-leucine + 0.3237 L-lysine + 0.1135 L-methionine + 0.0079397 magnesium + 0.0079397 Mn2+ + 0.0079397 Menaquinone 8 + 0.0079397 Nicotinamide adenine dinucleotide + 0.0079397 Nicotinamide adenine dinucleotide phosphate + 0.0085871 phosphatidylethanolamine (dioctadecanoyl, n-C18:0) + 0.0085871 Phosphatidylethanolamine (14-methyl-hexadecanoyl, anteiso-C17) + 0.0085871 Phosphatidylethanolamine (15-methyl-hexadecanoyl, iso-C17) + 0.0085871 Phosphatidylglycerol (dioctadecanoyl, n-C18:0) + 0.0085871 Phosphatidylglycerol (14-methyl-hexadecanoyl, anteiso-C17) + 0.0085871 Phosphatidylglycerol (15-methyl-hexadecanoyl, iso-C17) + 0.17619 L-phenylalanine + 0.0079397 Protoheme + 0.16103 L-proline + Protein biosynthesis + 0.0079397 Putrescine + 0.0079397 Pyridoxal 5-phosphate + 0.0079397 Ubiquinone-8 + 0.0079397 Riboflavin + RNA transcription + 0.21675 L-serine + 0.0079397 Siroheme + 0.0079397 sulfate + 0.0079397 Spermidine + 0.0018061 Stearoyllipoteichoic acid (n=24), linked, unsubstituted + 0.0018061 Stearoyllipoteichoic acid (n=24), linked, N-acetyl-D-glucosamine + 0.0018061 Stearoyllipoteichoic acid (n=24), linked, D-alanine substituted + 0.0018061 Stearoyllipoteichoic acid (n=24), linked, glucose substituted + 0.0018061 minor teichoic acid (acetylgalactosamine glucose phosphate, n=30) + 0.0079397 5,6,7,8-Tetrahydrofolate + 0.0079397 Thiamine diphosphate + 0.18684 L-threonine + 0.054496 L-tryptophan + 0.11104 L-tyrosine + 0.0018061 Undecaprenyl diphosphate + 0.028225 UTP + 0.30772 L-valine + 0.0079397 Zinc -> 0.0072242 Peptidoglycan polymer (n-1 subunits) + 41.257 ADP + 0.0079397 apoprotein + Produced biomass + 0.0079397 Cobinamide + 0.0079397 5,6-Dimethylbenzimidazole + 45.354 Water + 41.2491 hydrogenphosphate + 0.1849 Diphosphate  (cytosol)

4. flavin reductase (NAD), EC 1.5.1.36, 1.5.1.41
   proton + Nicotinamide adenine dinucleotide - reduced + Riboflavin -> Nicotinamide adenine dinucleotide + Reduced riboflavin  (cytosol)
   Genes: GALLO_RS03420

5. ferredoxin oxidoreductase, EC 1.18.1.2
   Reduced ferredoxin + Nicotinamide adenine dinucleotide phosphate <-> Oxidized ferredoxin + proton + Nicotinamide adenine dinucleotide phosphate - reduced  (cytosol)
   Genes: WP_012962094.1

6. NADH dehydrogenase (menaquinone-8 & 0 protons), EC 1.6.5.3
   proton + Menaquinone 8 + Nicotinamide adenine dinucleotide - reduced -> Menaquinol 8 + Nicotinamide adenine dinucleotide  (cytosol)
   Genes: FOC63_RS07105 [WP_003063685.1]

7. NADH dehydrogenase (ubiquinone-8 ), EC 1.6.5.3
   proton + Nicotinamide adenine dinucleotide - reduced + Ubiquinone-8 -> Nicotinamide adenine dinucleotide + Ubiquinol-8  (cytosol)
   Genes: FOC63_RS07105 [WP_003063685.1]

8. NADH dehydrogenase (ubiquinone-8 & 3.5 protons), EC 1.6.5.3
   4.5 proton [cytosol] + Nicotinamide adenine dinucleotide - reduced [cytosol] + Ubiquinone-8 [cytosol] -> 3.5 proton [extracellular space] + Nicotinamide adenine dinucleotide [cytosol] + Ubiquinol-8 [cytosol]
   Genes: nox [WP_009854238.1]

9. NADH dehydrogenase (menaquinone-8 & 2 protons), EC 1.6.5.3
   3 proton [cytosol] + Menaquinone 8 [cytosol] + Nicotinamide adenine dinucleotide - reduced [cytosol] -> 2 proton [extracellular space] + Menaquinol 8 [cytosol] + Nicotinamide adenine dinucleotide [cytosol]
   Genes: nox [WP_009854238.1]

10. NADH dehydrogenase (demethylmenaquinone-8 & 2.8 protons), EC 1.6.5.3
   2-Demethylmenaquinone 8 [cytosol] + 3.8 proton [cytosol] + Nicotinamide adenine dinucleotide - reduced [cytosol] -> 2-Demethylmenaquinol 8 [cytosol] + 2.8 proton [extracellular space] + Nicotinamide adenine dinucleotide [cytosol]
   Genes: nox [WP_009854238.1]

11. NADH dehydrogenase (demethylmenaquinone-8 & 0 protons), EC 1.6.5.3
   2-Demethylmenaquinone 8 + proton + Nicotinamide adenine dinucleotide - reduced -> 2-Demethylmenaquinol 8 + Nicotinamide adenine dinucleotide  (cytosol)
   Genes: FOC63_RS07105 [WP_003063685.1]

12. sn-glycerol 3-phosphate:quinone oxidoreductase
   Glycerol 3-phosphate + Chinone <-> Dihydroxyacetone phosphate + Hydroquinone  (cytosol)
   Genes: WP_012962572.1

Genes: GALLO_RS04255, GALLO_RS04260, GALLO_RS04250, GALLO_RS04245, GALLO_RS04265, GALLO_RS03270, GALLO_RS03420, WP_012962094.1, FOC63_RS07105, nox, WP_012962572.1